Path2Models BMID000000140240: Thiamine metabolism
Organism: Mycoplasma mycoides subsp. capri LC str. 95010
2 reactions and 2 genes.
The model assigns no subsystems; reactions are grouped by the KEGG pathway of their KEGG reaction, so a group may be only a fragment of its pathway. Arrows are two-way because the pipeline did not curate directions.

reaction | equation | compartment | EC | gene rule | PMID
L-cysteine:[ThiI] sulfurtransferase | L-cysteine zwitterion + [Enzyme]-cysteine <=> L-alanine zwitterion + [Enzyme]-S-sulfanylcysteine | intracellular | 2.8.1.7 | MLC_4810 | -
R07461 | [Enzyme]-S-sulfanylcysteine + C15813 <=> C15814 | intracellular | - | MLC_2580 | -